Path2Models BMID000000142471: Butanoate metabolism
Organism: Methanoregula formicica (strain DSM 22288 / NBRC 105244 / SMSP)
7 reactions and 16 genes.
The model assigns no subsystems; reactions are grouped by the KEGG pathway of their KEGG reaction, so a group may be only a fragment of its pathway. Arrows are two-way because the pipeline did not curate directions.

- H(+) + CoA + (3S)-3-hydroxy-3-methylglutaryl-CoA(5-) <-> acetoacetyl-CoA(4-) + H2O + acetyl-CoA(4-) in the intracellular. acetyl-CoA:acetoacetyl-CoA C-acetyltransferase (thioester-hydrolysing, carboxymethyl-forming) (EC 2.3.3.10, 4.1.3.5), encoded by METFOR_RS00115 [Metfor_0023].
- CoA + acetoacetyl-CoA(4-) <-> 2 acetyl-CoA(4-) in the intracellular. Acetyl-CoA:acetyl-CoA C-acetyltransferase (EC 2.3.1.16, 2.3.1.9), encoded by METFOR_RS00120 [Metfor_0024].
- H(+) + CO(2) + reduced ferredoxin + acetyl-CoA(4-) <-> CoA + oxidized ferredoxin + pyruvate in the intracellular. pyruvate:ferredoxin 2-oxidoreductase (CoA-acetylating) (EC 1.2.7.-, 1.2.7.1), encoded by METFOR_RS12380 [Metfor_2538] or porD [Metfor_2539] or METFOR_RS12390 [Metfor_2540] or METFOR_RS12395 [Metfor_2541] or METFOR_RS14185 [Metfor_2908] or porA [Metfor_2909] or METFOR_RS14195 [Metfor_2910] or METFOR_RS14200 [Metfor_2911] or METFOR_RS01655 [Metfor_0331].
- H(+) + 2 pyruvate <-> CO(2) + 2-acetyllactate in the intracellular. pyruvate:pyruvate acetaldehydetransferase (decarboxylating) (EC 2.2.1.6, 4.1.3.18), encoded by ilvB [Metfor_1684] or ilvN [Metfor_1685].
- H(+) + 2-acetyllactate <-> CO(2) + (R)-acetoin in the intracellular. 2-Acetolactate carboxy-lyase (EC 4.1.1.5), encoded by budA [Metfor_2901].
- CoA + pyruvate <-> acetyl-CoA(4-) + formate in the intracellular. Acetyl-CoA:formate C-acetyltransferase (EC 1.97.1.4, 2.3.1.54), encoded by METFOR_RS01655 [Metfor_0331] or METFOR_RS12380 [Metfor_2538] or porD [Metfor_2539] or METFOR_RS12390 [Metfor_2540] or METFOR_RS12395 [Metfor_2541] or METFOR_RS14185 [Metfor_2908] or porA [Metfor_2909] or METFOR_RS14195 [Metfor_2910] or METFOR_RS14200 [Metfor_2911].
- succinate(2-) + Ubiquinone <-> Ubiquinol + fumarate(2-) in the intracellular. Succinate:ubiquinone oxidoreductase (EC 1.3.5.1), encoded by tfrA [Metfor_0059] or tfrB [Metfor_0060].

Genes: METFOR_RS12380, porD, METFOR_RS12390, METFOR_RS12395, METFOR_RS14185, porA, METFOR_RS14195, METFOR_RS14200, METFOR_RS01655, METFOR_RS00120, METFOR_RS00115, ilvB, ilvN, budA, tfrA, tfrB